Flagellar assembly - Sphingomonas sp. So64.6b
KEGG pathway spso02040
Organism: Sphingomonas sp. So64.6b (Prokaryotes > Bacteria > Alphaproteobacteria > Sphingomonas)
Projected from a reference pathway through KEGG orthologs, so not all of it need apply to this organism.
Only part of this genome's gene assignments is listed here.
Class: Cellular Processes > Cell motility

## Genes
* flgC (G4G27_02045): flagellar basal-body rod protein FlgC [K02388]
* flgC (G4G27_18390): flagellar basal-body rod protein FlgC [K02388]
* flgK (G4G27_18350): flagellar hook-associated protein 1 [K02396]
* flgM (G4G27_18415): negative regulator of flagellin synthesis FlgM [K02398]
* G4G27_02140: EscU/YscU/HrcU family type III secretion system export apparatus switch protein [K02401]
* fliD (G4G27_18535): flagellar hook-associated protein 2 [K02407]
* fliE (G4G27_02050): flagellar hook-basal body complex protein FliE [K02408]
* fliE (G4G27_18460): flagellar hook-basal body complex protein FliE [K02408]
* fliF (G4G27_02055): flagellar M-ring protein FliF [K02409]
* fliF (G4G27_18465): flagellar M-ring protein FliF [K02409]
* G4G27_18500: flagellar motor switch protein FliM [K02416]
* fliP (G4G27_02110): flagellar biosynthesis protein FliP [K02419]
* fliP (G4G27_18515): flagellar biosynthesis protein FliP [K02419]
* fliQ (G4G27_02150): flagellar biosynthesis protein FliQ [K02420]
* fliQ (G4G27_18520): flagellar biosynthesis protein FliQ [K02420]
* rpoD (G4G27_09800): RNA polymerase primary sigma factor [K03086]
* rpoN (G4G27_20135): RNA polymerase sigma-54 factor [K03092]
